Opitutus_sp_GAS368 (AuReMe/HoloInteract), a genome-scale metabolic model of Opitutus sp. GAS368: subsystems with one or two reactions (part 2 of 4)

- 8 H+ [cytosol] + dioxygen [cytosol] + 4 a reduced c-type cytochrome [extracellular] -> 4 H+ [extracellular] + 2 H2O [cytosol] + 4 an oxidized c-type cytochrome [extracellular]. cbb3-type cytochrome c oxidase subunit II, encoded by (BLU29_RS11835) or (BLU29_RS07430) or (BLU29_RS03655) or (BLU29_RS11830) or (BLU29_RS02590) or (BLU29_RS02585).
- NADH [cytosol] + a ubiquinone [cytosol] + 5 H+ [cytosol] <-> 4 H+ [extracellular] + NAD+ [cytosol] + a ubiquinol [cytosol]. NADH dehydrogenase (ubiquinone), encoded by (BLU29_RS09880) or (BLU29_RS09865) or (BLU29_RS09860) or (BLU29_RS09825) or (BLU29_RS00935) or (BLU29_RS09845) or (BLU29_RS09885) or (BLU29_RS09820) or (BLU29_RS09870) or (BLU29_RS09855).
Subsystem: Fe(II) oxidation

- 8 H+ [cytosol] + dioxygen [cytosol] + 4 a reduced c-type cytochrome [extracellular] -> 4 H+ [extracellular] + 2 H2O [cytosol] + 4 an oxidized c-type cytochrome [extracellular]. cbb3-type cytochrome c oxidase subunit II, encoded by (BLU29_RS11835) or (BLU29_RS07430) or (BLU29_RS03655) or (BLU29_RS11830) or (BLU29_RS02590) or (BLU29_RS02585).
Subsystem: arsenite to oxygen electron transfer (via azurin)

- ATP + dADP -> dATP + ADP in the cytosol. nucleoside-diphosphate kinase, encoded by BLU29_RS16890.
- ATP + dGDP -> ADP + dGTP in the cytosol. nucleoside-diphosphate kinase, encoded by BLU29_RS16890.
Subsystem: purine deoxyribonucleosides salvage

- GDP + a reduced thioredoxin -> dGDP + an oxidized thioredoxin + H2O in the cytosol. ribonucleoside-diphosphate reductase activity, thioredoxin disulfide as acceptor, encoded by (BLU29_RS03195) or (BLU29_RS03200).
- ATP + dGDP -> ADP + dGTP in the cytosol. nucleoside-diphosphate kinase, encoded by BLU29_RS16890.
Subsystem: guanosine deoxyribonucleotides de novo biosynthesis I

- ATP + a 1,2-diacyl-sn-glycerol -> H+ + a phosphatidate + ADP in the cytosol. diacylglycerol kinase, encoded by BLU29_RS04645.
Subsystem: phosphatidate metabolism, as a signaling molecule

- a menaquinol [cytosol] + dimethyl sulfoxide [extracellular] -> a menaquinone [cytosol] + H2O [extracellular] + dimethyl sulfide [extracellular]. DmsC/YnfH family molybdoenzyme membrane anchor subunit, encoded by BLU29_RS00800.
Subsystem: formate to dimethyl sulfoxide electron transfer

- a menaquinol [cytosol] + dimethyl sulfoxide [extracellular] -> a menaquinone [cytosol] + H2O [extracellular] + dimethyl sulfide [extracellular]. DmsC/YnfH family molybdoenzyme membrane anchor subunit, encoded by BLU29_RS00800.
- a menaquinone [cytosol] + 2 H+ [cytosol] + H2 [extracellular] <-> a menaquinol [cytosol] + 2 H+ [extracellular]. hydrogen:menaquinone oxidoreductase, encoded by BLU29_RS14245.
Subsystem: hydrogen to dimethyl sulfoxide electron transfer

- a menaquinol [cytosol] + dimethyl sulfoxide [extracellular] -> a menaquinone [cytosol] + H2O [extracellular] + dimethyl sulfide [extracellular]. DmsC/YnfH family molybdoenzyme membrane anchor subunit, encoded by BLU29_RS00800.
Subsystem: NADH to dimethyl sulfoxide electron transfer

- all-trans-octaprenyl diphosphate + 1,4-dihydroxy-2-naphthoate + H+ -> demethylmenaquinol-8 + diphosphate + CO2 in the cytosol. 1,4-dihydroxy-2-naphthoate polyprenyltransferase, encoded by BLU29_RS17310.
Subsystem: demethylmenaquinol-8 biosynthesis I

- dTTP + α-D-glucopyranose 1-phosphate + H+ -> dTDP-α-D-glucose + diphosphate in the cytosol. glucose-1-phosphate thymidylyltransferase RfbA, encoded by BLU29_RS11360.
- dTDP-α-D-glucose -> dTDP-4-dehydro-6-deoxy-α-D-glucopyranose + H2O in the cytosol. dTDP-glucose 4,6-dehydratase, encoded by BLU29_RS11365.
Subsystem: dTDP-L-mycarose biosynthesis

- dTTP + α-D-glucopyranose 1-phosphate + H+ -> dTDP-α-D-glucose + diphosphate in the cytosol. glucose-1-phosphate thymidylyltransferase RfbA, encoded by BLU29_RS11360.
- dTDP-α-D-glucose -> dTDP-4-dehydro-6-deoxy-α-D-glucopyranose + H2O in the cytosol. dTDP-glucose 4,6-dehydratase, encoded by BLU29_RS11365.
Subsystem: dTDP-4-O-demethyl-beta-L-noviose biosynthesis

- dTTP + α-D-glucopyranose 1-phosphate + H+ -> dTDP-α-D-glucose + diphosphate in the cytosol. glucose-1-phosphate thymidylyltransferase RfbA, encoded by BLU29_RS11360.
- dTDP-α-D-glucose -> dTDP-4-dehydro-6-deoxy-α-D-glucopyranose + H2O in the cytosol. dTDP-glucose 4,6-dehydratase, encoded by BLU29_RS11365.
Subsystem: dTDP-N-acetylthomosamine biosynthesis

- dTTP + α-D-glucopyranose 1-phosphate + H+ -> dTDP-α-D-glucose + diphosphate in the cytosol. glucose-1-phosphate thymidylyltransferase RfbA, encoded by BLU29_RS11360.
- dTDP-α-D-glucose -> dTDP-4-dehydro-6-deoxy-α-D-glucopyranose + H2O in the cytosol. dTDP-glucose 4,6-dehydratase, encoded by BLU29_RS11365.
Subsystem: dTDP-3-acetamido-3,6-dideoxy-alpha-D-glucose biosynthesis

- dTTP + α-D-glucopyranose 1-phosphate + H+ -> dTDP-α-D-glucose + diphosphate in the cytosol. glucose-1-phosphate thymidylyltransferase RfbA, encoded by BLU29_RS11360.
- dTDP-α-D-glucose -> dTDP-4-dehydro-6-deoxy-α-D-glucopyranose + H2O in the cytosol. dTDP-glucose 4,6-dehydratase, encoded by BLU29_RS11365.
Subsystem: dTDP-N-acetylviosamine biosynthesis

- dTTP + α-D-glucopyranose 1-phosphate + H+ -> dTDP-α-D-glucose + diphosphate in the cytosol. glucose-1-phosphate thymidylyltransferase RfbA, encoded by BLU29_RS11360.
- dTDP-α-D-glucose -> dTDP-4-dehydro-6-deoxy-α-D-glucopyranose + H2O in the cytosol. dTDP-glucose 4,6-dehydratase, encoded by BLU29_RS11365.
Subsystem: dTDP-D-beta-fucofuranose biosynthesis

- dTTP + α-D-glucopyranose 1-phosphate + H+ -> dTDP-α-D-glucose + diphosphate in the cytosol. glucose-1-phosphate thymidylyltransferase RfbA, encoded by BLU29_RS11360.
- dTDP-α-D-glucose -> dTDP-4-dehydro-6-deoxy-α-D-glucopyranose + H2O in the cytosol. dTDP-glucose 4,6-dehydratase, encoded by BLU29_RS11365.
Subsystem: dTDP-L-daunosamine biosynthesis

- dTTP + α-D-glucopyranose 1-phosphate + H+ -> dTDP-α-D-glucose + diphosphate in the cytosol. glucose-1-phosphate thymidylyltransferase RfbA, encoded by BLU29_RS11360.
- dTDP-α-D-glucose -> dTDP-4-dehydro-6-deoxy-α-D-glucopyranose + H2O in the cytosol. dTDP-glucose 4,6-dehydratase, encoded by BLU29_RS11365.
Subsystem: dTDP-L-olivose biosynthesis

- dTTP + α-D-glucopyranose 1-phosphate + H+ -> dTDP-α-D-glucose + diphosphate in the cytosol. glucose-1-phosphate thymidylyltransferase RfbA, encoded by BLU29_RS11360.
- dTDP-α-D-glucose -> dTDP-4-dehydro-6-deoxy-α-D-glucopyranose + H2O in the cytosol. dTDP-glucose 4,6-dehydratase, encoded by BLU29_RS11365.
Subsystem: dTDP-alpha-D-mycaminose biosynthesis

- dTTP + α-D-glucopyranose 1-phosphate + H+ -> dTDP-α-D-glucose + diphosphate in the cytosol. glucose-1-phosphate thymidylyltransferase RfbA, encoded by BLU29_RS11360.
- dTDP-α-D-glucose -> dTDP-4-dehydro-6-deoxy-α-D-glucopyranose + H2O in the cytosol. dTDP-glucose 4,6-dehydratase, encoded by BLU29_RS11365.
Subsystem: dTDP-D-forosamine biosynthesis

- dTTP + α-D-glucopyranose 1-phosphate + H+ -> dTDP-α-D-glucose + diphosphate in the cytosol. glucose-1-phosphate thymidylyltransferase RfbA, encoded by BLU29_RS11360.
- dTDP-α-D-glucose -> dTDP-4-dehydro-6-deoxy-α-D-glucopyranose + H2O in the cytosol. dTDP-glucose 4,6-dehydratase, encoded by BLU29_RS11365.
Subsystem: dTDP-D-desosamine biosynthesis

- dTTP + α-D-glucopyranose 1-phosphate + H+ -> dTDP-α-D-glucose + diphosphate in the cytosol. glucose-1-phosphate thymidylyltransferase RfbA, encoded by BLU29_RS11360.
- dTDP-α-D-glucose -> dTDP-4-dehydro-6-deoxy-α-D-glucopyranose + H2O in the cytosol. dTDP-glucose 4,6-dehydratase, encoded by BLU29_RS11365.
Subsystem: dTDP-D-ravidosamine and dTDP-4-acetyl-D-ravidosamine biosynthesis

- dTTP + α-D-glucopyranose 1-phosphate + H+ -> dTDP-α-D-glucose + diphosphate in the cytosol. glucose-1-phosphate thymidylyltransferase RfbA, encoded by BLU29_RS11360.
- dTDP-α-D-glucose -> dTDP-4-dehydro-6-deoxy-α-D-glucopyranose + H2O in the cytosol. dTDP-glucose 4,6-dehydratase, encoded by BLU29_RS11365.
Subsystem: dTDP-D-olivose, dTDP-D-oliose and dTDP-D-mycarose biosynthesis

- dTTP + α-D-glucopyranose 1-phosphate + H+ -> dTDP-α-D-glucose + diphosphate in the cytosol. glucose-1-phosphate thymidylyltransferase RfbA, encoded by BLU29_RS11360.
- dTDP-α-D-glucose -> dTDP-4-dehydro-6-deoxy-α-D-glucopyranose + H2O in the cytosol. dTDP-glucose 4,6-dehydratase, encoded by BLU29_RS11365.
Subsystem: dTDP-beta-L-4-epi-vancosamine biosynthesis

- dTTP + α-D-glucopyranose 1-phosphate + H+ -> dTDP-α-D-glucose + diphosphate in the cytosol. glucose-1-phosphate thymidylyltransferase RfbA, encoded by BLU29_RS11360.
- dTDP-α-D-glucose -> dTDP-4-dehydro-6-deoxy-α-D-glucopyranose + H2O in the cytosol. dTDP-glucose 4,6-dehydratase, encoded by BLU29_RS11365.
Subsystem: dTDP-L-megosamine biosynthesis

- dTTP + α-D-glucopyranose 1-phosphate + H+ -> dTDP-α-D-glucose + diphosphate in the cytosol. glucose-1-phosphate thymidylyltransferase RfbA, encoded by BLU29_RS11360.
- dTDP-α-D-glucose -> dTDP-4-dehydro-6-deoxy-α-D-glucopyranose + H2O in the cytosol. dTDP-glucose 4,6-dehydratase, encoded by BLU29_RS11365.
Subsystem: dTDP-6-deoxy-alpha-D-allose biosynthesis

- dTTP + α-D-glucopyranose 1-phosphate + H+ -> dTDP-α-D-glucose + diphosphate in the cytosol. glucose-1-phosphate thymidylyltransferase RfbA, encoded by BLU29_RS11360.
- dTDP-α-D-glucose -> dTDP-4-dehydro-6-deoxy-α-D-glucopyranose + H2O in the cytosol. dTDP-glucose 4,6-dehydratase, encoded by BLU29_RS11365.
Subsystem: dTDP-3-acetamido-alpha-D-fucose biosynthesis

- dTTP + α-D-glucopyranose 1-phosphate + H+ -> dTDP-α-D-glucose + diphosphate in the cytosol. glucose-1-phosphate thymidylyltransferase RfbA, encoded by BLU29_RS11360.
- dTDP-α-D-glucose -> dTDP-4-dehydro-6-deoxy-α-D-glucopyranose + H2O in the cytosol. dTDP-glucose 4,6-dehydratase, encoded by BLU29_RS11365.
Subsystem: dTDP-beta-L-digitoxose biosynthesis

- dUTP + H2O -> H+ + dUMP + diphosphate in the cytosol. dUTPase, encoded by BLU29_RS04435.
Subsystem: pyrimidine deoxyribonucleotides dephosphorylation

- H+ + pyruvate + D-glyceraldehyde 3-phosphate -> 1-deoxy-D-xylulose 5-phosphate + CO2 in the cytosol. 1-deoxy-D-xylulose-5-phosphate synthase, encoded by BLU29_RS17115.
Subsystem: thiazole component of thiamine diphosphate biosynthesis II

- H+ + pyruvate + D-glyceraldehyde 3-phosphate -> 1-deoxy-D-xylulose 5-phosphate + CO2 in the cytosol. 1-deoxy-D-xylulose-5-phosphate synthase, encoded by BLU29_RS17115.
- L-cysteine + a [ThiI sulfur-carrier protein]-L-cysteine -> L-alanine + a [ThiI sulfur-carrier protein]-S-sulfanyl-L-cysteine in the cytosol. cysteine:[ThiI sulfur-carrier protein]-L-cysteine sulfurtransferase desulfurase, encoded by BLU29_RS09570.
Subsystem: thiazole component of thiamine diphosphate biosynthesis I

- an apo-[EntB aryl-carrier protein] + CoA -> a holo-[EntB aryl-carrier protein] + adenosine 3',5'-bisphosphate + H+ in the cytosol. holo-[acyl-carrier-protein] synthase, encoded by (BLU29_RS03985) or (BLU29_RS13965).
- an apo-[EntF L-seryl-carrier protein] + CoA -> a holo-[EntF L-seryl-carrier protein] + adenosine 3',5'-bisphosphate + H+ in the cytosol. holo-[acyl-carrier-protein] synthase, encoded by (BLU29_RS03985) or (BLU29_RS13965).
Subsystem: enterobactin biosynthesis

- ATP + riboflavin -> FMN + ADP + H+ in the cytosol. riboflavin biosynthesis protein RibF, encoded by BLU29_RS13220.
- FMN + ATP + H+ <-> FAD + diphosphate in the cytosol. riboflavin biosynthesis protein RibF, encoded by BLU29_RS13220.
Subsystem: flavin biosynthesis IV (mammalian)

- α-L-fucopyranose <-> L-fuculose in the cytosol. fucose isomerase, encoded by BLU29_RS04975.
- α-L-fucopyranose <-> β-L-fucopyranose in the cytosol. RXN0-5298, no gene assigned.
Subsystem: fucose degradation

- (S)-malate <-> fumarate + H2O in the cytosol. class II fumarate hydratase, encoded by BLU29_RS09520.
- (S)-malate + NAD+ <-> oxaloacetate + NADH + H+ in the cytosol. malate dehydrogenase, encoded by BLU29_RS06745.
Subsystem: superpathway of glyoxylate cycle and fatty acid degradation

- α-D-galactopyranose + ATP <-> H+ + α-D-galactose 1-phosphate + ADP in the cytosol. galactokinase, encoded by (BLU29_RS11520) or (BLU29_RS07845).
- UDP-α-D-glucose <-> UDP-α-D-galactose in the cytosol. UDP-glucose 4-epimerase GalE, encoded by BLU29_RS16245.
Subsystem: stachyose degradation

- α-D-galactopyranose + ATP <-> H+ + α-D-galactose 1-phosphate + ADP in the cytosol. galactokinase, encoded by (BLU29_RS11520) or (BLU29_RS07845).
- UDP-α-D-glucose <-> UDP-α-D-galactose in the cytosol. UDP-glucose 4-epimerase GalE, encoded by BLU29_RS16245.
Subsystem: D-galactose detoxification

- aldehydo-D-galacturonate <-> D-tagaturonate in the cytosol. glucuronate isomerase, encoded by BLU29_RS08760.
- 2-dehydro-3-deoxy-D-gluconate 6-phosphate -> D-glyceraldehyde 3-phosphate + pyruvate in the cytosol. bifunctional 4-hydroxy-2-oxoglutarate aldolase/2-dehydro-3-deoxy-phosphogluconate aldolase, encoded by BLU29_RS08710.
Subsystem: D-galacturonate degradation I

- aldehydo-D-galacturonate <-> D-tagaturonate in the cytosol. glucuronate isomerase, encoded by BLU29_RS08760.
Subsystem: pectin degradation II

- a 5,10-methenyltetrahydrofolate + H2O <-> an N10-formyltetrahydrofolate + H+ in the cytosol. bifunctional methylenetetrahydrofolate dehydrogenase/methenyltetrahydrofolate cyclohydrolase FolD, encoded by BLU29_RS12905.
- an N10-formyltetrahydrofolate + N1-(5-phospho-β-D-ribosyl)glycinamide <-> a tetrahydrofolate + N2-formyl-N1-(5-phospho-β-D-ribosyl)glycinamide + H+ in the cytosol. phosphoribosylglycinamide formyltransferase, encoded by BLU29_RS12050.
Subsystem: tetrahydrofolate salvage from 5,10-methenyltetrahydrofolate

- ATP + GDP -> ADP + GTP in the cytosol. nucleoside-diphosphate kinase, encoded by BLU29_RS16890.
Subsystem: ppGpp biosynthesis

- GDP-α-D-mannose -> GDP-4-dehydro-α-D-rhamnose + H2O in the cytosol. GDP-mannose 4,6-dehydratase, encoded by BLU29_RS02340.
Subsystem: GDP-6-deoxy-D-talose biosynthesis

- GDP-α-D-mannose -> GDP-4-dehydro-α-D-rhamnose + H2O in the cytosol. GDP-mannose 4,6-dehydratase, encoded by BLU29_RS02340.
Subsystem: GDP-D-perosamine biosynthesis

- GDP-α-D-mannose -> GDP-4-dehydro-α-D-rhamnose + H2O in the cytosol. GDP-mannose 4,6-dehydratase, encoded by BLU29_RS02340.
Subsystem: GDP-L-fucose biosynthesis I (from GDP-D-mannose)

- GDP-α-D-mannose -> GDP-4-dehydro-α-D-rhamnose + H2O in the cytosol. GDP-mannose 4,6-dehydratase, encoded by BLU29_RS02340.
Subsystem: GDP-L-colitose biosynthesis

- GDP-α-D-mannose -> GDP-4-dehydro-α-D-rhamnose + H2O in the cytosol. GDP-mannose 4,6-dehydratase, encoded by BLU29_RS02340.
Subsystem: GDP-mycosamine biosynthesis

- GDP-α-D-mannose -> GDP-4-dehydro-α-D-rhamnose + H2O in the cytosol. GDP-mannose 4,6-dehydratase, encoded by BLU29_RS02340.
Subsystem: GDP-N-formyl-alpha-D-perosamine biosynthesis

- GDP-α-D-mannose -> GDP-4-dehydro-α-D-rhamnose + H2O in the cytosol. GDP-mannose 4,6-dehydratase, encoded by BLU29_RS02340.
Subsystem: PWY-8225

- GDP-α-D-mannose -> GDP-4-dehydro-α-D-rhamnose + H2O in the cytosol. GDP-mannose 4,6-dehydratase, encoded by BLU29_RS02340.
Subsystem: GDP-D-rhamnose biosynthesis

- D-glycerate + ATP -> H+ + 2-phospho-D-glycerate + ADP in the cytosol. glycerate kinase, encoded by BLU29_RS09170.
Subsystem: D-galactarate degradation I

- D-glycerate + ATP -> H+ + 2-phospho-D-glycerate + ADP in the cytosol. glycerate kinase, encoded by BLU29_RS09170.
Subsystem: D-glucarate degradation I

- D-glycerate + ATP -> H+ + 2-phospho-D-glycerate + ADP in the cytosol. glycerate kinase, encoded by BLU29_RS09170.
Subsystem: 2-deoxy-D-ribose degradation II

- D-glycerate + ATP -> H+ + 2-phospho-D-glycerate + ADP in the cytosol. glycerate kinase, encoded by BLU29_RS09170.
Subsystem: 2-O-alpha-mannosyl-D-glycerate degradation

- D-glycerate + ATP -> H+ + 2-phospho-D-glycerate + ADP in the cytosol. glycerate kinase, encoded by BLU29_RS09170.
Subsystem: glycolate and glyoxylate degradation I

- D-glucopyranose 6-phosphate + NADP+ -> 6-phospho D-glucono-1,5-lactone + NADPH + H+ in the cytosol. glucose-6-phosphate dehydrogenase, encoded by BLU29_RS00320.
Subsystem: superpathway of glycolysis and the Entner-Doudoroff pathway

- D-glucopyranose 6-phosphate + NADP+ -> 6-phospho D-glucono-1,5-lactone + NADPH + H+ in the cytosol. glucose-6-phosphate dehydrogenase, encoded by BLU29_RS00320.
- α-D-glucose 6-phosphate <-> β-D-fructofuranose 6-phosphate in the cytosol. glucose-6-phosphate isomerase, encoded by BLU29_RS15975.
Subsystem: formaldehyde oxidation I

- D-glucopyranose 6-phosphate + NADP+ -> 6-phospho D-glucono-1,5-lactone + NADPH + H+ in the cytosol. glucose-6-phosphate dehydrogenase, encoded by BLU29_RS00320.
- D-gluconate 6-phosphate + NADP+ -> D-ribulose 5-phosphate + CO2 + NADPH in the cytosol. NADP-dependent phosphogluconate dehydrogenase, encoded by BLU29_RS07310.
Subsystem: pentose phosphate pathway (oxidative branch) I

- ATP + D-gluconate -> H+ + D-gluconate 6-phosphate + ADP in the cytosol. gluconokinase, encoded by BLU29_RS08645.
Subsystem: L-idonate degradation

- ATP + D-gluconate -> H+ + D-gluconate 6-phosphate + ADP in the cytosol. gluconokinase, encoded by BLU29_RS08645.
Subsystem: D-gluconate degradation

- D-glucono-1,5-lactone + H2O -> H+ + D-gluconate in the cytosol. D-Glucono-1,5-lactone lactonohydrolase, no gene assigned.
- ATP + D-gluconate -> H+ + D-gluconate 6-phosphate + ADP in the cytosol. gluconokinase, encoded by BLU29_RS08645.
Subsystem: sorbitol biosynthesis II

- D-glucono-1,5-lactone + H2O -> H+ + D-gluconate in the cytosol. D-Glucono-1,5-lactone lactonohydrolase, no gene assigned.
- α-D-glucopyranose 1-phosphate <-> D-glucopyranose 6-phosphate in the cytosol. phospho-sugar mutase, encoded by BLU29_RS15030.
Subsystem: glucose and glucose-1-phosphate degradation

- D-glucono-1,5-lactone + H2O -> H+ + D-gluconate in the cytosol. D-Glucono-1,5-lactone lactonohydrolase, no gene assigned.
Subsystem: glucose degradation (oxidative)

- D-glucono-1,5-lactone + H2O -> H+ + D-gluconate in the cytosol. D-Glucono-1,5-lactone lactonohydrolase, no gene assigned.
Subsystem: L-ascorbate biosynthesis VI (engineered pathway)

- α-D-glucosamine 6-phosphate + H2O <-> β-D-fructofuranose 6-phosphate + ammonium in the cytosol. glucosamine-6-phosphate deaminase, encoded by BLU29_RS04745.
Subsystem: N-acetylglucosamine degradation I

- α-D-glucosamine 6-phosphate + H2O <-> β-D-fructofuranose 6-phosphate + ammonium in the cytosol. glucosamine-6-phosphate deaminase, encoded by BLU29_RS04745.
Subsystem: chitin degradation I (archaea)

- α-D-glucosamine 6-phosphate + H2O <-> β-D-fructofuranose 6-phosphate + ammonium in the cytosol. glucosamine-6-phosphate deaminase, encoded by BLU29_RS04745.
Subsystem: chitin derivatives degradation

- D-glucopyranuronate <-> aldehydo-D-glucuronate in the cytosol. RXN-14693, no gene assigned.
- aldehydo-D-glucuronate <-> D-fructuronate in the cytosol. glucuronate isomerase, encoded by BLU29_RS08760.
Subsystem: beta-D-glucuronide and D-glucuronate degradation

- L-glutamine + 2-oxoglutarate + NADPH + H+ -> 2 L-glutamate + NADP+ in the cytosol. glutamate synthase large subunit, encoded by BLU29_RS12430.
Subsystem: L-glutamine degradation II

- ammonium + L-glutamate + ATP -> H+ + L-glutamine + ADP + phosphate in the cytosol. glutamate-ammonia ligase, encoded by BLU29_RS02040.
Subsystem: L-aspartate degradation III (anaerobic)

- ammonium + L-glutamate + ATP -> H+ + L-glutamine + ADP + phosphate in the cytosol. glutamate-ammonia ligase, encoded by BLU29_RS02040.
Subsystem: L-glutamine biosynthesis I

- ammonium + L-glutamate + ATP -> H+ + L-glutamine + ADP + phosphate in the cytosol. glutamate-ammonia ligase, encoded by BLU29_RS02040.
Subsystem: L-aspartate degradation II (aerobic)

- ammonium + L-glutamate + ATP -> H+ + L-glutamine + ADP + phosphate in the cytosol. glutamate-ammonia ligase, encoded by BLU29_RS02040.
Subsystem: ammonia assimilation cycle III

- ammonium + L-glutamate + ATP -> H+ + L-glutamine + ADP + phosphate in the cytosol. glutamate-ammonia ligase, encoded by BLU29_RS02040.
Subsystem: ammonia assimilation cycle II

- ammonium + L-glutamate + ATP -> H+ + L-glutamine + ADP + phosphate in the cytosol. glutamate-ammonia ligase, encoded by BLU29_RS02040.
Subsystem: ammonia assimilation cycle I

- L-glutamate + L-cysteine + ATP -> γ-L-glutamyl-L-cysteine + ADP + phosphate + H+ in the cytosol. glutamate-cysteine ligase, encoded by BLU29_RS07585.
Subsystem: glutathione biosynthesis

- L-glutamate + L-cysteine + ATP -> γ-L-glutamyl-L-cysteine + ADP + phosphate + H+ in the cytosol. glutamate-cysteine ligase, encoded by BLU29_RS07585.
Subsystem: homoglutathione biosynthesis

- L-glutamate + L-cysteine + ATP -> γ-L-glutamyl-L-cysteine + ADP + phosphate + H+ in the cytosol. glutamate-cysteine ligase, encoded by BLU29_RS07585.
Subsystem: ergothioneine biosynthesis I (bacteria)

- L-glutamate + ATP -> γ-L-glutamyl 5-phosphate + ADP in the cytosol. glutamate 5-kinase, encoded by BLU29_RS12640.
- γ-L-glutamyl 5-phosphate + NADPH + H+ -> L-glutamate-5-semialdehyde + phosphate + NADP+ in the cytosol. glutamate-5-semialdehyde dehydrogenase, encoded by BLU29_RS12635.
Subsystem: L-ornithine biosynthesis II

- glycerol + ATP <-> H+ + sn-glycerol 3-phosphate + ADP in the cytosol. glycerol kinase GlpK, encoded by BLU29_RS08035.
Subsystem: glycerol degradation I

- L-serine + a tetrahydrofolate <-> glycine + a 5,10-methylenetetrahydrofolate + H2O in the cytosol. serine hydroxymethyltransferase, encoded by BLU29_RS11210.
Subsystem: glycine betaine degradation II (mammalian)

- L-serine + a tetrahydrofolate <-> glycine + a 5,10-methylenetetrahydrofolate + H2O in the cytosol. serine hydroxymethyltransferase, encoded by BLU29_RS11210.
Subsystem: glycine biosynthesis I

- GTP + H2O -> H+ + formate + 7,8-dihydroneopterin 3'-triphosphate in the cytosol. GTP cyclohydrolase FolE2, encoded by BLU29_RS04505.
Subsystem: erythro-tetrahydrobiopterin biosynthesis I

- GTP + H2O -> H+ + formate + 7,8-dihydroneopterin 3'-triphosphate in the cytosol. GTP cyclohydrolase FolE2, encoded by BLU29_RS04505.
Subsystem: drosopterin and aurodrosopterin biosynthesis

- GTP + H2O -> H+ + formate + 7,8-dihydroneopterin 3'-triphosphate in the cytosol. GTP cyclohydrolase FolE2, encoded by BLU29_RS04505.
Subsystem: threo-tetrahydrobiopterin biosynthesis

- GTP + H2O -> H+ + formate + 7,8-dihydroneopterin 3'-triphosphate in the cytosol. GTP cyclohydrolase FolE2, encoded by BLU29_RS04505.
- 6-(hydroxymethyl)-7,8-dihydropterin + ATP -> H+ + (7,8-dihydropterin-6-yl)methyl diphosphate + AMP in the cytosol. 2-amino-4-hydroxy-6- hydroxymethyldihydropteridine diphosphokinase, encoded by BLU29_RS03930.
Subsystem: 6-hydroxymethyl-dihydropterin diphosphate biosynthesis IV (Plasmodium)

- GTP + H2O -> H+ + formate + 7,8-dihydroneopterin 3'-triphosphate in the cytosol. GTP cyclohydrolase FolE2, encoded by BLU29_RS04505.
Subsystem: tetrahydromonapterin biosynthesis

- 4-guanidinobutyramide + H2O -> ammonium + 4-guanidinobutanoate in the cytosol. amidase, encoded by (BLU29_RS10695) or (BLU29_RS17000).
Subsystem: L-arginine degradation X (arginine monooxygenase pathway)

- guanine + 5-phospho-α-D-ribose 1-diphosphate -> GMP + diphosphate in the cytosol. hypoxanthine phosphoribosyltransferase, encoded by (BLU29_RS03305) or (BLU29_RS15565).
Subsystem: guanine and guanosine salvage II

- guanosine + phosphate <-> guanine + α-D-ribose-1-phosphate in the cytosol. purine-nucleoside phosphorylase, encoded by (BLU29_RS02005) or (BLU29_RS07970).
- guanine + 5-phospho-α-D-ribose 1-diphosphate -> GMP + diphosphate in the cytosol. hypoxanthine phosphoribosyltransferase, encoded by (BLU29_RS03305) or (BLU29_RS15565).
Subsystem: guanine and guanosine salvage

- D-erythro-7,8-dihydroneopterin -> glycolaldehyde + 6-(hydroxymethyl)-7,8-dihydropterin in the cytosol. dihydroneopterin aldolase, encoded by BLU29_RS03935.
- 6-(hydroxymethyl)-7,8-dihydropterin + ATP -> H+ + (7,8-dihydropterin-6-yl)methyl diphosphate + AMP in the cytosol. 2-amino-4-hydroxy-6- hydroxymethyldihydropteridine diphosphokinase, encoded by BLU29_RS03930.
Subsystem: 6-hydroxymethyl-dihydropterin diphosphate biosynthesis II (Methanocaldococcus)

- D-erythro-7,8-dihydroneopterin -> glycolaldehyde + 6-(hydroxymethyl)-7,8-dihydropterin in the cytosol. dihydroneopterin aldolase, encoded by BLU29_RS03935.
- 6-[1-hydroxyethyl]-7-methyl-7,8-dihydropterin + ATP -> AMP + [1-(2-amino-7-methyl-4-oxo-7,8-dihydro-3H-pteridin-6-yl)]ethyl diphosphate + H+ in the cytosol. 2-amino-4-hydroxy-6- hydroxymethyldihydropteridine diphosphokinase, encoded by BLU29_RS03930.
Subsystem: tetrahydromethanopterin biosynthesis

- D-erythro-7,8-dihydroneopterin -> glycolaldehyde + 6-(hydroxymethyl)-7,8-dihydropterin in the cytosol. dihydroneopterin aldolase, encoded by BLU29_RS03935.
- 6-(hydroxymethyl)-7,8-dihydropterin + ATP -> H+ + (7,8-dihydropterin-6-yl)methyl diphosphate + AMP in the cytosol. 2-amino-4-hydroxy-6- hydroxymethyldihydropteridine diphosphokinase, encoded by BLU29_RS03930.
Subsystem: 6-hydroxymethyl-dihydropterin diphosphate biosynthesis III (Chlamydia)

- 6-(hydroxymethyl)-7,8-dihydropterin + ATP -> H+ + (7,8-dihydropterin-6-yl)methyl diphosphate + AMP in the cytosol. 2-amino-4-hydroxy-6- hydroxymethyldihydropteridine diphosphokinase, encoded by BLU29_RS03930.
Subsystem: 6-hydroxymethyl-dihydropterin diphosphate biosynthesis V (Pyrococcus)

- (7,8-dihydropterin-6-yl)methyl diphosphate + 4-aminobenzoate -> 7,8-dihydropteroate + diphosphate in the cytosol. dihydropteroate synthase, encoded by BLU29_RS03940.
- L-glutamate + tetrahydropteroate + ATP -> 5,6,7,8-tetrahydrofolate + phosphate + ADP + H+ in the cytosol. dihydrofolate synthase, encoded by BLU29_RS14320.
Subsystem: tetrahydrofolate biosynthesis II

- protoheme + (2E,6E)-farnesyl diphosphate + H2O -> ferroheme o + diphosphate in the cytosol. heme o biosynthesis, encoded by BLU29_RS02565.
Subsystem: heme a biosynthesis

- uroporphyrinogen-III + 4 H+ -> coproporphyrinogen III + 4 CO2 in the cytosol. uroporphyrinogen decarboxylase, encoded by BLU29_RS00225.
- 2 S-adenosyl-L-methionine + coproporphyrinogen III -> protoporphyrinogen IX + 2 CO2 + 2 L-methionine + 2 5'-deoxyadenosine in the cytosol. oxygen-independent coproporphyrinogen III oxidase, encoded by (BLU29_RS13635) or (BLU29_RS14200).
Subsystem: 3,8-divinyl-chlorophyllide a biosynthesis II (anaerobic)

- all apo-acyl carrier proteins + CoA -> adenosine 3',5'-bisphosphate + all holo-acyl carrier proteins + H+ in the cytosol. holo-[acyl-carrier-protein] synthase, encoded by (BLU29_RS03985) or (BLU29_RS13965).
Subsystem: acyl carrier protein metabolism

- all apo-acyl carrier proteins + CoA -> adenosine 3',5'-bisphosphate + all holo-acyl carrier proteins + H+ in the cytosol. holo-[acyl-carrier-protein] synthase, encoded by (BLU29_RS03985) or (BLU29_RS13965).
Subsystem: acyl carrier protein activation

- 5-methyltetrahydropteroyl tri-L-glutamate + L-homocysteine -> tetrahydropteroyl tri-L-glutamate + L-methionine in the cytosol. methionine synthase, encoded by BLU29_RS03065.
- a 5-methyltetrahydrofolate + L-homocysteine -> L-methionine + a tetrahydrofolate in the cytosol. methionine synthase, encoded by BLU29_RS03065.
Subsystem: L-methionine biosynthesis III

- 5-methyltetrahydropteroyl tri-L-glutamate + L-homocysteine -> tetrahydropteroyl tri-L-glutamate + L-methionine in the cytosol. methionine synthase, encoded by BLU29_RS03065.
- a 5-methyltetrahydrofolate + L-homocysteine -> L-methionine + a tetrahydrofolate in the cytosol. methionine synthase, encoded by BLU29_RS03065.
Subsystem: L-methionine biosynthesis I

- a 5-methyltetrahydrofolate + L-homocysteine -> L-methionine + a tetrahydrofolate in the cytosol. methionine synthase, encoded by BLU29_RS03065.
Subsystem: L-methionine salvage from L-homocysteine

- L-homoserine + ATP -> O-phospho-L-homoserine + ADP + H+ in the cytosol. homoserine kinase, encoded by BLU29_RS01055.
- O-phospho-L-homoserine + H2O -> phosphate + L-threonine in the cytosol. threonine synthase, encoded by (BLU29_RS01955) or (BLU29_RS17710).
Subsystem: L-threonine biosynthesis

- H2 + 2 an oxidized ferredoxin [iron-sulfur] cluster <-> 2 a reduced ferredoxin [iron-sulfur] cluster + 2 H+ in the cytosol. hydrogenase, encoded by BLU29_RS14235.
Subsystem: hydrogen production III

- H2 + 2 an oxidized ferredoxin [iron-sulfur] cluster <-> 2 a reduced ferredoxin [iron-sulfur] cluster + 2 H+ in the cytosol. hydrogenase, encoded by BLU29_RS14235.
Subsystem: hydrogen production VIII

- H2 + 2 an oxidized ferredoxin [iron-sulfur] cluster <-> 2 a reduced ferredoxin [iron-sulfur] cluster + 2 H+ in the cytosol. hydrogenase, encoded by BLU29_RS14235.
Subsystem: hydrogen production VI

- H2 + 2 an oxidized ferredoxin [iron-sulfur] cluster <-> 2 a reduced ferredoxin [iron-sulfur] cluster + 2 H+ in the cytosol. hydrogenase, encoded by BLU29_RS14235.
Subsystem: L-glutamate degradation VII (to butanoate)

- hypoxanthine + 5-phospho-α-D-ribose 1-diphosphate -> IMP + diphosphate in the cytosol. hypoxanthine phosphoribosyltransferase, encoded by (BLU29_RS03305) or (BLU29_RS15565).
Subsystem: adenine salvage

- H2O + diphosphate -> H+ + 2 phosphate in the cytosol. putative manganese-dependent inorganic diphosphatase, encoded by (BLU29_RS15820) or (BLU29_RS06415) or (BLU29_RS15275).
Subsystem: glyphosate degradation III

- H2O + diphosphate -> H+ + 2 phosphate in the cytosol. putative manganese-dependent inorganic diphosphatase, encoded by (BLU29_RS15820) or (BLU29_RS06415) or (BLU29_RS15275).
Subsystem: (aminomethyl)phosphonate degradation

- chorismate <-> isochorismate in the cytosol. isochorismate synthase, encoded by BLU29_RS15855.
Subsystem: 2,3-dihydroxybenzoate biosynthesis

- chorismate <-> isochorismate in the cytosol. isochorismate synthase, encoded by BLU29_RS15855.
Subsystem: salicylate biosynthesis II

- chorismate <-> isochorismate in the cytosol. isochorismate synthase, encoded by BLU29_RS15855.
Subsystem: salicylate biosynthesis I

- aldehydo-D-arabinose 5-phosphate <-> D-arabinofuranose 5-phosphate in the cytosol. RXN-16804, no gene assigned.
- D-arabinofuranose 5-phosphate + H2O + phosphoenolpyruvate -> 3-deoxy-D-manno-octulosonate 8-phosphate + phosphate in the cytosol. 3-deoxy-8-phosphooctulonate synthase, encoded by BLU29_RS02870.
Subsystem: CMP-8-amino-3,8-dideoxy-D-manno-octulosonate biosynthesis

- 2-dehydro-3-deoxy-D-gluconate 6-phosphate -> D-glyceraldehyde 3-phosphate + pyruvate in the cytosol. bifunctional 4-hydroxy-2-oxoglutarate aldolase/2-dehydro-3-deoxy-phosphogluconate aldolase, encoded by BLU29_RS08710.
Subsystem: D-fructuronate degradation

- 2-dehydro-3-deoxy-D-gluconate 6-phosphate -> D-glyceraldehyde 3-phosphate + pyruvate in the cytosol. bifunctional 4-hydroxy-2-oxoglutarate aldolase/2-dehydro-3-deoxy-phosphogluconate aldolase, encoded by BLU29_RS08710.
Subsystem: Entner-Doudoroff shunt

- 2-dehydro-3-deoxy-D-gluconate 6-phosphate -> D-glyceraldehyde 3-phosphate + pyruvate in the cytosol. bifunctional 4-hydroxy-2-oxoglutarate aldolase/2-dehydro-3-deoxy-phosphogluconate aldolase, encoded by BLU29_RS08710.
Subsystem: D-glucosaminate degradation

- 2-deoxy-D-gluconate + NAD+ -> 3-dehydro-2-deoxy-D-gluconate + NADH + H+ in the cytosol. 2-deoxy-D-gluconate 3-dehydrogenase, encoded by BLU29_RS08730.
Subsystem: 2-deoxy-D-glucose 6-phosphate degradation

- α-D-glucose 6-phosphate <-> β-D-fructofuranose 6-phosphate in the cytosol. glucose-6-phosphate isomerase, encoded by BLU29_RS15975.
- β-D-fructofuranose 6-phosphate + L-glutamine <-> D-glucosamine 6-phosphate + L-glutamate in the cytosol. glutamine--fructose-6-phosphate transaminase (isomerizing), encoded by BLU29_RS15135.
Subsystem: UDP-N-acetyl-D-galactosamine biosynthesis III

- (S)-malate + NAD+ <-> oxaloacetate + NADH + H+ in the cytosol. malate dehydrogenase, encoded by BLU29_RS06745.
Subsystem: L-aspartate degradation II

- malonyl-CoA + a soluble [acyl-carrier protein] -> CoA + a malonyl-[acp] in the cytosol. ACP S-malonyltransferase, encoded by BLU29_RS16190.
Subsystem: fatty acid biosynthesis (plant mitochondria)

- malonyl-CoA + a soluble [acyl-carrier protein] -> CoA + a malonyl-[acp] in the cytosol. ACP S-malonyltransferase, encoded by BLU29_RS16190.
Subsystem: mupirocin biosynthesis

- acetyl-CoA + H2O + glyoxylate -> H+ + (S)-malate + CoA in the cytosol. malate synthase A, encoded by BLU29_RS10060.
- L-Arabinofuranose <-> L-Arabinose in the cytosol. RXN-14809, no gene assigned.
Subsystem: L-arabinose degradation IV

- acetyl-CoA + H2O + glyoxylate -> H+ + (S)-malate + CoA in the cytosol. malate synthase A, encoded by BLU29_RS10060.
Subsystem: D-xylose degradation IV

- acetyl-CoA + H2O + glyoxylate -> H+ + (S)-malate + CoA in the cytosol. malate synthase A, encoded by BLU29_RS10060.
Subsystem: crotonyl-CoA/ethylmalonyl-CoA/hydroxybutyryl-CoA cycle (engineered)

- acetyl-CoA + H2O + glyoxylate -> H+ + (S)-malate + CoA in the cytosol. malate synthase A, encoded by BLU29_RS10060.
Subsystem: glycolate and glyoxylate degradation II

- D-mannopyranose 6-phosphate <-> β-D-fructofuranose 6-phosphate in the cytosol. class I mannose-6-phosphate isomerase, encoded by BLU29_RS12035.
Subsystem: beta-1,4-D-mannosyl-N-acetyl-D-glucosamine degradation

- D-mannopyranose 6-phosphate <-> β-D-fructofuranose 6-phosphate in the cytosol. class I mannose-6-phosphate isomerase, encoded by BLU29_RS12035.
- α-D-glucose 6-phosphate <-> β-D-fructofuranose 6-phosphate in the cytosol. glucose-6-phosphate isomerase, encoded by BLU29_RS15975.
Subsystem: 1,5-anhydrofructose degradation

- D-mannopyranose 6-phosphate <-> β-D-fructofuranose 6-phosphate in the cytosol. class I mannose-6-phosphate isomerase, encoded by BLU29_RS12035.
Subsystem: D-mannose degradation I

- D-mannopyranose 6-phosphate <-> β-D-fructofuranose 6-phosphate in the cytosol. class I mannose-6-phosphate isomerase, encoded by BLU29_RS12035.
Subsystem: mannitol biosynthesis